KBase model GCF_001887595.1: Alternate Carbon Metabolism
Organism: Luteibacter rhizovicinus DSM 16549
3 reactions and 7 genes.
The model file names no subsystems; reactions are grouped by the subsystem or pathway that their identifiers have in BiGG, VMH, KEGG or MetaCyc, so a group may be only a fragment of its pathway.

- H2O + LACT <=> D-Glucose + Galactose in the cytosol. Lactose galactohydrolase (EC 3.2.1.108, 3.2.1.23), encoded by BJI69_RS19835 and BJI69_RS15035 and BJI69_RS15955 and BJI69_RS21010 and BJI69_RS19615. KEGG R06114.
- Maltose + Maltohexaose <=> D-Glucose + Maltoheptaose in the cytosol. Amylomaltase (maltohexaose) (EC 2.4.1.25), encoded by BJI69_RS15705.
- H2O + Arbutin-6P <=> D-glucose-6-phosphate + Quinol in the cytosol. Arbutin 6-phosphate glucohydrolase (EC 3.2.1.86), encoded by BJI69_RS19600.